One subsystem of blankName (saracardoso/Metabolic_Models), a genome-scale metabolic model of Homo sapiens: 40 reactions and 25 genes.

1. MAR00859, EC 2.4.1.206
   LacCer pool + UDP-N-acetylglucosamine -> H+ + lc3Cer + UDP  (cytosol)
   Genes: B3GNT5

2. MAR00860, EC 2.4.1.86
   lc3Cer + UDP-galactose -> H+ + lc4Cer + UDP  (cytosol)
   Genes: B3GALT2 or B3GALT1 or B3GALT5

3. MAR00864, EC 2.4.1.69
   GDP-L-fucose + lc4Cer -> GDP + H+ + IV2Fuc-Lc4Cer  (cytosol)
   Genes: FUT1 or FUT2 Closed in the default model.

4. MAR00867, EC 2.4.1.40
   IV2Fuc-Lc4Cer + UDP-N-acetyl-D-galactosamine -> H+ + type I A glycolipid + UDP  (cytosol)
   Genes: ABO Closed in the default model.

5. MAR00870, EC 2.4.1.65
   GDP-L-fucose + type I A glycolipid -> fucacgalfucgalacglcgalgluside heparan sulfate + GDP + H+  (cytosol)
   Genes: FUT5 or FUT6 or FUT3 Closed in the default model.

6. MAR00868, EC 2.4.1.37
   IV2Fuc-Lc4Cer + UDP-galactose -> H+ + type I B glycolipid + UDP  (cytosol)
   Genes: ABO Closed in the default model.

7. MAR00873, EC 2.4.1.65
   G00040 + GDP + H+ <-> GDP-L-fucose + type I B glycolipid  (cytosol)
   Genes: FUT5 or FUT6 or FUT3

8. MAR00866, EC 2.4.1.69
   G00038 + GDP-L-fucose -> GDP + H+ + type I B glycolipid  (cytosol)
   Genes: FUT1 or FUT2

9. MAR00878, EC 2.4.1.152, 2.4.1.-
   GDP-L-fucose + sialyl-3-paragloboside -> GDP + H+ + IV3NeuAc,III3Fuc-nLc4Cer  (cytosol)
   Genes: FUT9 or FUT7 or FUT4 Closed in the default model.

10. MAR00883, EC 2.4.1.69
   GDP-L-fucose + paragloboside -> GDP + H+ + IV2Fuc-nLc4Cer  (cytosol)
   Genes: FUT1 or FUT2 Closed in the default model.

11. MAR00884, EC 2.4.1.40
   IV2Fuc-nLc4Cer + UDP-N-acetyl-D-galactosamine -> H+ + type II A antigen + UDP  (cytosol)
   Genes: ABO Closed in the default model.

12. MAR00885, EC 2.4.1.-
   type II A antigen + UDP-galactose -> G00057 + H+ + UDP  (cytosol) Closed in the default model.

13. MAR00886, EC 2.4.1.69
   G00057 + GDP-L-fucose -> GDP + H+ + type III H glycolipid  (cytosol)
   Genes: FUT1 or FUT2 Closed in the default model.

14. MAR00887, EC 2.4.1.40
   type III H glycolipid + UDP-N-acetyl-D-galactosamine -> H+ + type III A glycolipid + UDP  (cytosol)
   Genes: ABO Closed in the default model.

15. MAR00893, EC 2.4.1.152, 2.4.1.65, 2.4.1.-
   GDP-L-fucose + nLc8Cer -> G00084 + GDP + H+  (cytosol)
   Genes: FUT5 or FUT6 or FUT3 or FUT9 or FUT4 Closed in the default model.

16. MAR00894, EC 2.4.1.152, 2.4.1.65, 2.4.1.-
   G00084 + GDP-L-fucose -> G00085 + GDP + H+  (cytosol)
   Genes: FUT5 or FUT6 or FUT3 or FUT9 or FUT4 Closed in the default model.

17. MAR00895, EC 2.4.1.152, 2.4.1.65, 2.4.1.-
   G00085 + GDP-L-fucose -> G00086 + GDP + H+  (cytosol)
   Genes: FUT5 or FUT6 or FUT3 or FUT9 or FUT4 Closed in the default model.

18. MAR00898, EC 2.4.1.69
   GDP-L-fucose + nLc6Cer -> GDP + H+ + VI2Fuc-nLc6  (cytosol)
   Genes: FUT1 or FUT2 Closed in the default model.

19. MAR00899, EC 2.4.1.152, 2.4.1.65, 2.4.1.-
   GDP-L-fucose + VI2Fuc-nLc6 -> G00081 + GDP + H+  (cytosol)
   Genes: FUT5 or FUT6 or FUT3 or FUT9 or FUT4 Closed in the default model.

20. MAR00900, EC 2.4.1.152, 2.4.1.65, 2.4.1.-
   G00081 + GDP-L-fucose -> G00082 + GDP + H+  (cytosol)
   Genes: FUT5 or FUT6 or FUT3 or FUT9 or FUT4 Closed in the default model.

21. MAR00901, EC 2.4.1.37
   UDP-galactose + VI2Fuc-nLc6 -> G00083 + H+ + UDP  (cytosol)
   Genes: ABO Closed in the default model.

22. MAR00902, EC 2.4.1.40
   UDP-N-acetyl-D-galactosamine + VI2Fuc-nLc6 -> G00072 + H+ + UDP  (cytosol)
   Genes: ABO Closed in the default model.

23. MAR00903, EC 2.4.1.-
   G00072 + UDP-galactose -> G00073 + H+ + UDP  (cytosol) Closed in the default model.

24. MAR00904, EC 2.4.1.69
   G00073 + GDP-L-fucose -> G00074 + GDP + H+  (cytosol)
   Genes: FUT1 or FUT2 Closed in the default model.

25. MAR00905, EC 2.4.1.40
   G00074 + UDP-N-acetyl-D-galactosamine -> H+ + type IIIAb + UDP  (cytosol)
   Genes: ABO Closed in the default model.

26. MAR00908, EC 2.4.1.69
   GDP-L-fucose + iso-nLc8Cer -> GDP + H+ + monofucosyllactoisooctaosylceramide  (cytosol)
   Genes: FUT1 or FUT2

27. MAR00909, EC 2.4.1.69
   GDP-L-fucose + monofucosyllactoisooctaosylceramide -> G00079 + GDP + H+  (cytosol)
   Genes: FUT1 or FUT2

28. MAR00911, EC 2.4.1.152, 2.4.1.65, 2.4.1.-
   GDP-L-fucose + nLc6Cer -> GDP + H+ + III3Fuc-nLc6Cer  (cytosol)
   Genes: FUT5 or FUT6 or FUT3 or FUT9 or FUT4 Closed in the default model.

29. MAR00865, EC 2.4.1.87
   lc4Cer + UDP-galactose -> G00038 + H+ + UDP  (cytosol)
   Genes: GBGT1

30. MAR00875, EC 2.4.1.-
   lc3Cer + UDP-galactose -> H+ + paragloboside + UDP  (cytosol)
   Genes: B4GALT1 or B4GALT2 or B4GALT4 or B4GALT3

31. MAR00876, EC 2.4.99.10
   CMP-N-acetylneuraminate + paragloboside -> CMP + H+ + sialyl-3-paragloboside  (cytosol)
   Genes: ST3GAL6

32. MAR00877, EC 2.4.99.8
   CMP-N-acetylneuraminate + sialyl-3-paragloboside -> 3,8-LD1 + CMP + H+  (cytosol)
   Genes: ST8SIA1

33. MAR00889, EC 2.4.1.149, 2.4.1.-
   paragloboside + UDP-N-acetylglucosamine -> H+ + nLc5Cer + UDP  (cytosol)
   Genes: B3GNT2 or B4GAT1 or B3GNT4 or B3GNT3

34. MAR00890, EC 2.4.1.-
   nLc5Cer + UDP-galactose -> H+ + nLc6Cer + UDP  (cytosol)
   Genes: B4GALT1 or B4GALT2 or B4GALT4 or B4GALT3

35. MAR00891, EC 2.4.1.149, 2.4.1.-
   nLc6Cer + UDP-N-acetylglucosamine -> H+ + nLc7Cer + UDP  (cytosol)
   Genes: B3GNT2 or B4GAT1 or B3GNT4 or B3GNT3 Closed in the default model.

36. MAR00892, EC 2.4.1.-
   nLc7Cer + UDP-galactose -> H+ + nLc8Cer + UDP  (cytosol)
   Genes: B3GNT3 Closed in the default model.

37. MAR00906, EC 2.4.1.150
   nLc6Cer + UDP-N-acetylglucosamine -> G00077 + H+ + UDP  (cytosol)
   Genes: GCNT2

38. MAR00907, EC 2.4.1.-
   G00077 + UDP-galactose -> H+ + iso-nLc8Cer + UDP  (cytosol)

39. MAR00910, EC 2.4.99.10
   CMP-N-acetylneuraminate + nLc6Cer -> CMP + H+ + VI3NeuAc-nLc6Cer  (cytosol)
   Genes: ST3GAL6 Closed in the default model.

40. MAR00912, EC 2.4.1.23
   sphingosine + UDP-galactose -> H+ + psychosine + UDP  (cytosol) Closed in the default model.

Subsystem: Glycosphingolipid biosynthesis-lacto and neolacto series